SRR9220414.asm1 (Gibbons-Lab/2021_microbiome_course_data): Thiamine metabolism
Organism: an organism or community that the file does not name
4 reactions and 2 genes.
The model file names no subsystems; reactions are grouped by the subsystem or pathway that their identifiers have in BiGG, VMH, KEGG or MetaCyc, so a group may be only a fragment of its pathway.

- 5-amino-1-(5-phospho-D-ribosyl)imidazole + 2 H+ => 4-Amino-5-hydroxymethyl-2-methylpyrimidine + Glycolaldehyde + Phosphate in the cytosol. 4 amino 5 hydroxymethyl 2 methylpyrimidine synthetase, encoded by k141_47_80.
- H2O + Thiamin monophosphate => Phosphate + Thiamin in the cytosol. Thiamin phosphatase (EC 3.1.3.2), no gene assigned.
- H2O + Thiamin => 4-Amino-5-hydroxymethyl-2-methylpyrimidine + 4-Methyl-5-(2-hydroxyethyl)-thiazole + H+ in the cytosol. Thiaminase (EC 3.5.99.2), no gene assigned.
- L-Cysteine + 1-deoxy-D-xylulose + Oxidized ferredoxin + L-Tyrosine => 4-Hydroxy-benzyl alcohol + 4-Methyl-5-(2-hydroxyethyl)-thiazole + CO2 + Reduced ferredoxin + H2O + 2 H+ + Ammonium + Pyruvate in the cytosol. Thiazole synthesis from xylulose, encoded by k141_68_62.